Amino Acid Metabolism in Prevotella dentalis DSM 3688
Subsystem of EMBL GEMs Prevotella dentalis DSM 3688, a genome-scale metabolic model of Prevotella dentalis DSM 3688. It holds 7 reactions and 6 genes.
The model file names no subsystems; reactions are grouped by the subsystem or pathway that their identifiers have in BiGG, VMH, KEGG or MetaCyc, so a group may be only a fragment of its pathway.

- L-Alanine + H2O + NAD+ → H+ + NADH + Ammonium + Pyruvate in the cytosol. L-alanine dehydrogenase (EC 1.4.1.1), encoded by WP_005846563.1.
- L-Aspartate 4-semialdehyde + H+ + NADPH + Putrescine → H2O + NADP+ + Carboxyspermidine in the cytosol. Carboxyspermidine dehydrogenase (EC 1.5.1.43), encoded by WP_044126784.1.
- H+ + Carboxyspermidine → CO2 + Spermidine in the cytosol. Carboxynorspermidine decarboxylase (EC 4.1.1.96), encoded by WP_005843787.1.
- ATP + CoA + 4-Hydroxyphenylacetate → AMP + Diphosphate + 4 Hydroxyphenylacetyl CoA C29H42N7O18P3S in the cytosol. Phenylacetate-CoA ligase (hydroxyphenylacetate) (EC 6.2.1.-), encoded by WP_005845146.1.
- ATP + CoA + Indole 3 acetate → AMP + Diphosphate + S-2-(indol-3-yl)acetyl-CoA in the cytosol. Phenylacetate-CoA ligase (indoleacetate), encoded by WP_005845146.1.
- Glyceraldehyde 3-phosphate + L-Glutamine + Alpha-D-Ribose 5-phosphate → L-Glutamate + H+ + 3 H2O + Phosphate + Pyridoxal 5'-phosphate in the cytosol. Pyridoxal-5-phosphate synthase, encoded by WP_005846568.1 and WP_005846571.1.
- L-Homoserine + O-Phospho-L-serine → O-Phospho-L-homoserine + L-Serine in the cytosol. Phosphoserine:homoserine phosphotransferase, no gene assigned.

Genes: WP_005846563.1, WP_005843787.1, WP_044126784.1, WP_005845146.1, WP_005846568.1, WP_005846571.1